One subsystem of Path2Models BMID000000140223, a genome-scale metabolic model of Haemophilus somnus (strain 129Pt): 7 reactions and 6 genes.
The model assigns no subsystems; reactions are grouped by the KEGG pathway of their KEGG reaction, so a group may be only a fragment of its pathway. Arrows are two-way because the pipeline did not curate directions.

1. 2-Oxoadipate:lipoamde 2-oxidoreductase(decarboxylating and acceptor-succinylating), EC 1.2.4.2
   2 H(+) + 2-oxoadipate(2-) + Enzyme N6-(lipoyl)lysine <-> CO(2) + [Dihydrolipoyllysine-residue succinyltransferase] S-glutaryldihydrolipoyllysine  (intracellular)
   Genes: HS_0959

2. Glutaryl-CoA:dihydrolipoamide S-succinyltransferase, EC 2.3.1.61
   dihydrolipoylprotein + glutaryl-CoA(5-) <-> CoA + [Dihydrolipoyllysine-residue succinyltransferase] S-glutaryldihydrolipoyllysine  (intracellular)
   Genes: HS_0958

3. L-lysine carboxy-lyase (cadaverine-forming), EC 4.1.1.18
   H(+) + L-lysinium(1+) <-> CO(2) + cadaverine  (intracellular)
   Genes: HS_1007 or MetaCyc_GJ7V_1041_MONOMER

4. L-Lysine 2,3-aminomutase, EC 5.4.3.2
   L-lysinium(1+) <-> (3S)-3,6-diammoniohexanoate  (intracellular)
   Genes: HS_1288 or MetaCyc_GJ7V_1343_MONOMER

5. (3S)-3,6-Diaminohexanoate 5,6-aminomutase, EC 5.4.3.3
   (3S)-3,6-diammoniohexanoate <-> (3S,5S)-3,5-diammoniohexanoate  (intracellular)

6. L-erythro-3,5-diaminohexanoate:NAD+ oxidoreductase (deaminating), EC 1.4.1.11, 1.4.1.-
   H(+) + NADH(2-) + NH4(+) + (5S)-5-amino-3-oxohexanoic acid zwitterion <-> (3S,5S)-3,5-diammoniohexanoate + H2O + NAD(+)  (intracellular)

7. L-3-Aminobutyryl-CoA ammonia-lyase, EC 4.3.1.14
   NH4(+) + crotonoyl-CoA(4-) <-> L-3-aminobutanoyl-CoA(3-)  (intracellular)

Genes: HS_0959, HS_1007, MetaCyc_GJ7V_1041_MONOMER, HS_1288, MetaCyc_GJ7V_1343_MONOMER, HS_0958

Subsystem: Lysine degradation